Biopterin metabolism in Homo sapiens
Subsystem of blankName (saracardoso/Metabolic_Models), a genome-scale metabolic model of Homo sapiens. It holds 27 reactions and 12 genes.

reaction | equation | compartment | EC | gene rule | PMID
MAR04160 | GTP + H2O => 6-[(1S,2R)-1,2-dihydroxy-3-triphosphooxypropyl]-7,8-dihydropterin + formate + H+ | cytosol | 3.5.4.16 | GCH1 | 10727395
MAR04163 | 6-[(1S,2R)-1,2-dihydroxy-3-triphosphooxypropyl]-7,8-dihydropterin => 6-pyruvoyltetrahydropterin + triphosphate | cytosol | 4.2.3.12 | PTS | 7493990
MAR04165 | 6-pyruvoyltetrahydropterin + 2 H+ + 2 NADPH <=> 2 NADP+ + tetrahydrobiopterin | cytosol | 1.1.1.153 | SPR | -
MAR04523 | dihydrobiopterin + H+ + NADPH <=> NADP+ + tetrahydrobiopterin | cytosol | 1.5.1.34 | QDPR | 7317032
L-Tryptophan, Tetrahydrobiopterin:Oxygen Oxidoreductase (5-Hydroxylating) | O2 + tetrahydrobiopterin + tryptophan => 5-hydroxy-L-tryptophan + dihydrobiopterin + H2O | cytosol | 1.14.16.4 | TPH1 or TPH2 | -
MAR08740 | 5-methyl-THF + dihydrobiopterin => 5,10-methylene-THF + H+ + tetrahydrobiopterin | cytosol | - | - | - Closed in the default model.
MAR04166 | 6-pyruvoyltetrahydropterin + H+ + NADPH => 6-lactoyl-5,6,7,8-tetrahydropterin + NADP+ | cytosol | 1.1.1.153, 1.1.1.220 | SPR | 1883349, 2511841 Closed in the default model.
MAR04167 | 6-lactoyl-5,6,7,8-tetrahydropterin + H+ + NADPH => NADP+ + tetrahydrobiopterin | cytosol | 1.1.1.153 | SPR | 1883349 Closed in the default model.
MAR04816 | 6-[(1S,2R)-1,2-dihydroxy-3-triphosphooxypropyl]-7,8-dihydropterin + 3 H2O => dihydroneopterin + 2 H+ + 3 Pi | cytosol | 3.1.3.1 | ALPL or ALPP or ALPG or ALPI | 1730777 Closed in the default model.
MAR04817 | 2,5-diamino-6-(5-triphosphoryl-3,4-trihydroxy-2-oxopentyl)-amino-4-oxopyrimidine <=> 6-[(1S,2R)-1,2-dihydroxy-3-triphosphooxypropyl]-7,8-dihydropterin + H2O | cytosol | 3.5.4.16 | GCH1 | 10727395
MAR04833 | 2,5-diaminopyrimidine nucleoside triphosphate + formate + H+ <=> formamidopyrimidine nucleoside triphosphate + H2O | cytosol | 3.5.4.16 | GCH1 | 10727395
MAR04162 | GTP + H2O => 6-[(1S,2R)-1,2-dihydroxy-3-triphosphooxypropyl]-7,8-dihydropterin + formate + H+ | nucleus | 3.5.4.16 | GCH1 | 10727395
MAR04818 | 2,5-diamino-6-(5-triphosphoryl-3,4-trihydroxy-2-oxopentyl)-amino-4-oxopyrimidine <=> 6-[(1S,2R)-1,2-dihydroxy-3-triphosphooxypropyl]-7,8-dihydropterin + H2O | nucleus | 3.5.4.16 | GCH1 | 10727395
MAR08738 | 6-[(1S,2R)-1,2-dihydroxy-3-triphosphooxypropyl]-7,8-dihydropterin => 6-pyruvoyltetrahydropterin + triphosphate | nucleus | 4.2.3.12 | PTS | -
MAR08739 | 6-pyruvoyltetrahydropterin + 2 H+ + 2 NADPH => 2 NADP+ + tetrahydrobiopterin | nucleus | 1.1.1.153 | SPR | -
MAR04834 | 2,5-diaminopyrimidine nucleoside triphosphate + formate + H+ <=> formamidopyrimidine nucleoside triphosphate + H2O | nucleus | 3.5.4.16 | GCH1 | 10727395
MAR04169 | GTP + H2O => formamidopyrimidine nucleoside triphosphate | cytosol | 3.5.4.16 | GCH1 | 10727395
MAR04170 | GTP + H2O => formamidopyrimidine nucleoside triphosphate | nucleus | 3.5.4.16 | GCH1 | 10727395
MAR04539 | 4alpha-hydroxytetrahydrobiopterin => H2O + O2-4a-cyclic-tetrahydrobiopterin | cytosol | 4.2.1.96 | PCBD2 or PCBD1 | 10727395, 8921004, 10727395, 10727395, 10727395 Closed in the default model.
MAR04541 | O2-4a-cyclic-tetrahydrobiopterin => quinonoid dihydrobiopterin | cytosol | 4.2.1.96 | PCBD2 or PCBD1 | - Closed in the default model.
MAR04543 | 4alpha-hydroxytetrahydrobiopterin <=> H2O + quinonoid dihydrobiopterin | cytosol | 4.2.1.96 | PCBD2 or PCBD1 | 1988938, 1355046, 10727395
MAR04540 | 4alpha-hydroxytetrahydrobiopterin => H2O + O2-4a-cyclic-tetrahydrobiopterin | nucleus | 4.2.1.96 | PCBD2 or PCBD1 | 10727395, 8921004, 10727395, 10727395, 10727395 Closed in the default model.
MAR04542 | O2-4a-cyclic-tetrahydrobiopterin => quinonoid dihydrobiopterin | nucleus | 4.2.1.96 | PCBD2 or PCBD1 | 8921004 Closed in the default model.
MAR04544 | 4alpha-hydroxytetrahydrobiopterin => H2O + quinonoid dihydrobiopterin | nucleus | 4.2.1.96 | PCBD2 or PCBD1 | 1988938, 1355046, 10727395 Closed in the default model.
MAR04835 | 2,5-diamino-6-(5-triphosphoryl-3,4-trihydroxy-2-oxopentyl)-amino-4-oxopyrimidine <=> 2,5-diaminopyrimidine nucleoside triphosphate | cytosol | 3.5.4.16 | GCH1 | 10727395
MAR04836 | 2,5-diamino-6-(5-triphosphoryl-3,4-trihydroxy-2-oxopentyl)-amino-4-oxopyrimidine <=> 2,5-diaminopyrimidine nucleoside triphosphate | nucleus | 3.5.4.16 | GCH1 | 10727395
MAR08538 | 4alpha-hydroxytetrahydrobiopterin => dihydrobiopterin + H2O | cytosol | 4.2.1.96 | PCBD2 or PCBD1 | -

Genes: GCH1, PTS, SPR, QDPR, PCBD2, PCBD1, ALPL, ALPP, ALPG, ALPI, TPH1, TPH2